AGORA2 Campylobacter coli Z156: Fatty acid synthesis
Organism: Campylobacter coli Z156
108 reactions and 8 genes.

reaction | equation | compartment | EC | gene rule | PMID
2-methylpropionyl-ACPmalonyl-[acyl-carrier-protein] C-acyltransferase (decarboxylating) | 2-methylpropionyl-ACP,isobutyryl-ACP + H+ + Malonyl-[acyl-carrier protein] => 4-methyl-3-oxo-pentanoyl-ACP + acyl carrier protein + CO2 | cytosol | 2.3.1.41 | CCO99_RS04555 and (CCO99_RS06530 or CCO99_RS08400) | -
4-methyl-3-oxo-pentanoyl-ACPNADP+ oxidoreductase | 4-methyl-3-oxo-pentanoyl-ACP + H+ + NADPH <=> 4-methyl-3-hydroxy-pentanoyl-ACP + NADP+ | cytosol | 1.1.1.100 | CCO99_RS04575 or CCO99_RS05820 | -
3-methylbutanoyl-ACPmalonyl-[acyl-carrier-protein] C-acyltransferase (decarboxylating) | 3-methylbutanoyl-ACP,isovaleryl-ACP + H+ + Malonyl-[acyl-carrier protein] => 5-methyl-3-oxo-hexanoyl-ACP + acyl carrier protein + CO2 | cytosol | 2.3.1.41 | (CCO99_RS08400 or CCO99_RS06530) and CCO99_RS04555 | -
5-methyl-3-oxo-hexanoyl-ACPNADP+ oxidoreductase | 5-methyl-3-oxo-hexanoyl-ACP + H+ + NADPH <=> 5-methyl-3-hydroxy-hexanoyl-ACP + NADP+ | cytosol | 1.1.1.100 | CCO99_RS04575 or CCO99_RS05820 | -
5-methyl-3-hydroxy-hexanoyl-ACP hydro-lyase | 5-methyl-3-hydroxy-hexanoyl-ACP => 5-methyl-trans-hex-2-enoyl-ACP + H2O | cytosol | 4.2.1.59 | - | -
5-methyl-trans-hex-2-enoyl-ACPNAD+ oxidoreductase (A-specific) | 5-methyl-trans-hex-2-enoyl-ACP + H+ + NADH => 5-methyl-hexanoyl-ACP + NAD+ | cytosol | 1.3.1.9 | CCO99_RS07850 | -
5-methyl-hexanoyl-ACPmalonyl-[acyl-carrier-protein] C-acyltransferase (decarboxylating) | 5-methyl-hexanoyl-ACP + H+ + Malonyl-[acyl-carrier protein] => 7-methyl-3-oxo-octanoyl-ACP + acyl carrier protein + CO2 | cytosol | 2.3.1.41 | (CCO99_RS06530 or CCO99_RS08400) and CCO99_RS04555 | -
7-methyl-3-oxo-octanoyl-ACPNADP+ oxidoreductase | 7-methyl-3-oxo-octanoyl-ACP + H+ + NADPH <=> 7-methyl-3-hydroxy-octanoyl-ACP + NADP+ | cytosol | 1.1.1.100 | CCO99_RS04575 or CCO99_RS05820 | -
7-methyl-3-hydroxy-octanoyl-ACP hydro-lyase | 7-methyl-3-hydroxy-octanoyl-ACP => 7-methyl-trans-oct-2-enoyl-ACP + H2O | cytosol | 4.2.1.59 | - | -
7-methyl-trans-oct-2-enoyl-ACPNAD+ oxidoreductase (A-specific) | 7-methyl-trans-oct-2-enoyl-ACP + H+ + NADH => 7-methyl-octanoyl-ACP + NAD+ | cytosol | 1.3.1.9 | CCO99_RS07850 | -
7-methyl-octanoyl-ACPmalonyl-[acyl-carrier-protein] C-acyltransferase (decarboxylating) | 7-methyl-octanoyl-ACP + H+ + Malonyl-[acyl-carrier protein] => 9-methyl-3-oxo-decanoyl-ACP + acyl carrier protein + CO2 | cytosol | 2.3.1.41 | CCO99_RS04555 and (CCO99_RS06530 or CCO99_RS08400) | -
9-methyl-3-oxo-decanoyl-ACPNADP+ oxidoreductase | 9-methyl-3-oxo-decanoyl-ACP + H+ + NADPH <=> 9-methyl-3-hydroxy-decanoyl-ACP + NADP+ | cytosol | 1.1.1.100 | CCO99_RS05820 or CCO99_RS04575 | -
9-methyl-3-hydroxy-decanoyl-ACP hydro-lyase | 9-methyl-3-hydroxy-decanoyl-ACP => 9-methyl-trans-dec-2-enoyl-ACP + H2O | cytosol | 4.2.1.59 | - | -
9-methyl-trans-dec-2-enoyl-ACPNAD+ oxidoreductase (A-specific) | 9-methyl-trans-dec-2-enoyl-ACP + H+ + NADH => 9-methyl-decanoyl-ACP + NAD+ | cytosol | 1.3.1.9 | CCO99_RS07850 | -
9-methyl-decanoyl-ACPmalonyl-[acyl-carrier-protein] C-acyltransferase (decarboxylating) | 9-methyl-decanoyl-ACP + H+ + Malonyl-[acyl-carrier protein] => 11-methyl-3-oxo-dodecanoyl-ACP + acyl carrier protein + CO2 | cytosol | 2.3.1.41 | (CCO99_RS06530 or CCO99_RS08400) and CCO99_RS04555 | -
11-methyl-3-oxo-dodecanoyl-ACPNADP+ oxidoreductase | 11-methyl-3-oxo-dodecanoyl-ACP + H+ + NADPH <=> 11-methyl-3-hydroxy-dodecanoyl-ACP + NADP+ | cytosol | 1.1.1.100 | CCO99_RS04575 or CCO99_RS05820 | -
11-methyl-3-hydroxy-dodecanoyl-ACP hydro-lyase | 11-methyl-3-hydroxy-dodecanoyl-ACP => 11-methyl-trans-dodec-2-enoyl-ACP + H2O | cytosol | 4.2.1.59 | - | -
11-methyl-trans-dodec-2-enoyl-ACPNAD+ oxidoreductase (A-specific) | 11-methyl-trans-dodec-2-enoyl-ACP + H+ + NADH => 11-methyl-dodecanoyl-ACP + NAD+ | cytosol | 1.3.1.9 | CCO99_RS07850 | -
11-methyl-dodecanoyl-ACPmalonyl-[acyl-carrier-protein] C-acyltransferase (decarboxylating) | 11-methyl-dodecanoyl-ACP + H+ + Malonyl-[acyl-carrier protein] => 13-methyl-3-oxo-tetra-decanoyl-ACP + acyl carrier protein + CO2 | cytosol | 2.3.1.41 | (CCO99_RS08400 or CCO99_RS06530) and CCO99_RS04555 | -
13-methyl-3-oxo-tetra-decanoyl-ACPNADP+ oxidoreductase | 13-methyl-3-oxo-tetra-decanoyl-ACP + H+ + NADPH <=> 13-methyl-3-hydroxy-tetra-decanoyl-ACP + NADP+ | cytosol | 1.1.1.100 | CCO99_RS04575 or CCO99_RS05820 | -
13-methyl-3-hydroxy-tetra-decanoyl-ACP hydro-lyase | 13-methyl-3-hydroxy-tetra-decanoyl-ACP => 13-methyl-trans-tetra-dec-2-enoyl-ACP + H2O | cytosol | 4.2.1.59 | - | -
13-methyl-trans-tetra-dec-2-enoyl-ACPNAD+ oxidoreductase (A-specific) | 13-methyl-trans-tetra-dec-2-enoyl-ACP + H+ + NADH => 13-methyl-tetra-decanoyl-ACP + NAD+ | cytosol | 1.3.1.9 | CCO99_RS07850 | -
13-methyl-tetra-decanoyl-ACPmalonyl-[acyl-carrier-protein] C-acyltransferase (decarboxylating) | 13-methyl-tetra-decanoyl-ACP + H+ + Malonyl-[acyl-carrier protein] => 15-methyl-3-oxo-hexa-decanoyl-ACP + acyl carrier protein + CO2 | cytosol | 2.3.1.41 | (CCO99_RS06530 or CCO99_RS08400) and CCO99_RS04555 | -
15-methyl-3-oxo-hexa-decanoyl-ACPNADP+ oxidoreductase | 15-methyl-3-oxo-hexa-decanoyl-ACP + H+ + NADPH <=> 15-methyl-3-hydroxy-hexa-decanoyl-ACP + NADP+ | cytosol | 1.1.1.100 | CCO99_RS04575 or CCO99_RS05820 | -
15-methyl-3-hydroxy-hexa-decanoyl-ACP hydro-lyase | 15-methyl-3-hydroxy-hexa-decanoyl-ACP => 15-methyl-trans-hexa-dec-2-enoyl-ACP + H2O | cytosol | 4.2.1.59 | - | -
15-methyl-trans-hexa-dec-2-enoyl-ACPNAD+ oxidoreductase (A-specific) | 15-methyl-trans-hexa-dec-2-enoyl-ACP + H+ + NADH => 15-methyl-hexa-decanoyl-ACP + NAD+ | cytosol | 1.3.1.9 | CCO99_RS07850 | -
4-methyl-3-oxo-hexanoyl-ACPmalonyl-[acyl-carrier-protein] C-acyltransferase (decarboxylating) | 2-methylbutanoyl-ACP,2-methylbutyryl-ACP + H+ + Malonyl-[acyl-carrier protein] => 4-methyl-3-oxo-hexanoyl-ACP + acyl carrier protein + CO2 | cytosol | 2.3.1.41 | (CCO99_RS08400 or CCO99_RS06530) and CCO99_RS04555 | -
4-methyl-3-oxo-hexanoyl-ACPNADP+ oxidoreductase | 4-methyl-3-oxo-hexanoyl-ACP + H+ + NADPH <=> 4-methyl-3-hydroxy-hexanoyl-ACP + NADP+ | cytosol | 1.1.1.100 | CCO99_RS05820 or CCO99_RS04575 | -
4-methyl-3-hydroxy-hexanoyl-ACP hydro-lyase | 4-methyl-3-hydroxy-hexanoyl-ACP => 4-methyl-trans-hex-2-enoyl-ACP + H2O | cytosol | 4.2.1.59 | - | -
4-methyl-trans-hex-2-enoyl-ACPNAD+ oxidoreductase (A-specific) | 4-methyl-trans-hex-2-enoyl-ACP + H+ + NADH => 4-methyl-hexanoyl-ACP + NAD+ | cytosol | 1.3.1.9 | CCO99_RS07850 | -
4-methyl-hexanoyl-ACPmalonyl-[acyl-carrier-protein] C-acyltransferase (decarboxylating) | 4-methyl-hexanoyl-ACP + H+ + Malonyl-[acyl-carrier protein] => 6-methyl-3-oxo-octanoyl-ACP + acyl carrier protein + CO2 | cytosol | 2.3.1.41 | (CCO99_RS06530 or CCO99_RS08400) and CCO99_RS04555 | -
6-methyl-3-oxo-octanoyl-ACPNADP+ oxidoreductase | 6-methyl-3-oxo-octanoyl-ACP + H+ + NADPH <=> 6-methyl-3-hydroxy-octanoyl-ACP + NADP+ | cytosol | 1.1.1.100 | CCO99_RS04575 or CCO99_RS05820 | -
6-methyl-3-hydroxy-octanoyl-ACP hydro-lyase | 6-methyl-3-hydroxy-octanoyl-ACP => 6-methyl-trans-oct-2-enoyl-ACP + H2O | cytosol | 4.2.1.59 | - | -
6-methyl-trans-oct-2-enoyl-ACPNAD+ oxidoreductase (A-specific) | 6-methyl-trans-oct-2-enoyl-ACP + H+ + NADH => 6-methyl-octanoyl-ACP + NAD+ | cytosol | 1.3.1.9 | CCO99_RS07850 | -
6-methyl-octanoyl-ACPmalonyl-[acyl-carrier-protein] C-acyltransferase (decarboxylating) | 6-methyl-octanoyl-ACP + H+ + Malonyl-[acyl-carrier protein] => 8-methyl-3-oxo-decanoyl-ACP + acyl carrier protein + CO2 | cytosol | 2.3.1.41 | CCO99_RS04555 and (CCO99_RS08400 or CCO99_RS06530) | -
8-methyl-3-oxo-decanoyl-ACPNADP+ oxidoreductase | 8-methyl-3-oxo-decanoyl-ACP + H+ + NADPH <=> 8-methyl-3-hydroxy-decanoyl-ACP + NADP+ | cytosol | 1.1.1.100 | CCO99_RS05820 or CCO99_RS04575 | -
8-methyl-3-hydroxy-decanoyl-ACP hydro-lyase | 8-methyl-3-hydroxy-decanoyl-ACP => 8-methyl-trans-dec-2-enoyl-ACP + H2O | cytosol | 4.2.1.59 | - | -
8-methyl-trans-dec-2-enoyl-ACPNAD+ oxidoreductase (A-specific) | 8-methyl-trans-dec-2-enoyl-ACP + H+ + NADH => 8-methyl-decanoyl-ACP + NAD+ | cytosol | 1.3.1.9 | CCO99_RS07850 | -
8-methyl-decanoyl-ACPmalonyl-[acyl-carrier-protein] C-acyltransferase (decarboxylating) | 8-methyl-decanoyl-ACP + H+ + Malonyl-[acyl-carrier protein] => 10-methyl-3-oxo-dodecanoyl-ACP + acyl carrier protein + CO2 | cytosol | 2.3.1.41 | (CCO99_RS06530 or CCO99_RS08400) and CCO99_RS04555 | -
10-methyl-3-oxo-dodecanoyl-ACPNADP+ oxidoreductase | 10-methyl-3-oxo-dodecanoyl-ACP + H+ + NADPH <=> 10-methyl-3-hydroxy-dodecanoyl-ACP + NADP+ | cytosol | 1.1.1.100 | CCO99_RS04575 or CCO99_RS05820 | -
10-methyl-3-hydroxy-dodecanoyl-ACP hydro-lyase | 10-methyl-3-hydroxy-dodecanoyl-ACP => 10-methyl-trans-dodec-2-enoyl-ACP + H2O | cytosol | 4.2.1.59 | - | -
10-methyl-trans-dodec-2-enoyl-ACPNAD+ oxidoreductase (A-specific) | 10-methyl-trans-dodec-2-enoyl-ACP + H+ + NADH => 10-methyl-dodecanoyl-ACP + NAD+ | cytosol | 1.3.1.9 | CCO99_RS07850 | -
10-methyl-dodecanoyl-ACPmalonyl-[acyl-carrier-protein] C-acyltransferase (decarboxylating) | 10-methyl-dodecanoyl-ACP + H+ + Malonyl-[acyl-carrier protein] => 12-methyl-3-oxo-tetra-decanoyl-ACP + acyl carrier protein + CO2 | cytosol | 2.3.1.41 | (CCO99_RS08400 or CCO99_RS06530) and CCO99_RS04555 | -
12-methyl-3-oxo-tetra-decanoyl-ACPNADP+ oxidoreductase | 12-methyl-3-oxo-tetra-decanoyl-ACP + H+ + NADPH <=> 12-methyl-3-hydroxy-tetra-decanoyl-ACP + NADP+ | cytosol | 1.1.1.100 | CCO99_RS05820 or CCO99_RS04575 | -
12-methyl-3-hydroxy-tetra-decanoyl-ACP hydro-lyase | 12-methyl-3-hydroxy-tetra-decanoyl-ACP => 12-methyl-trans-tetra-dec-2-enoyl-ACP + H2O | cytosol | 4.2.1.59 | - | -
12-methyl-trans-tetra-dec-2-enoyl-ACPNAD+ oxidoreductase (A-specific) | 12-methyl-trans-tetra-dec-2-enoyl-ACP + H+ + NADH => 12-methyl-tetra-decanoyl-ACP + NAD+ | cytosol | 1.3.1.9 | CCO99_RS07850 | -
12-methyl-tetra-decanoyl-ACPmalonyl-[acyl-carrier-protein] C-acyltransferase (decarboxylating) | 12-methyl-tetra-decanoyl-ACP + H+ + Malonyl-[acyl-carrier protein] => 14-methyl-3-oxo-hexa-decanoyl-ACP + acyl carrier protein + CO2 | cytosol | 2.3.1.41 | (CCO99_RS06530 or CCO99_RS08400) and CCO99_RS04555 | -
14-methyl-3-oxo-hexa-decanoyl-ACPNADP+ oxidoreductase | 14-methyl-3-oxo-hexa-decanoyl-ACP + H+ + NADPH <=> 14-methyl-3-hydroxy-hexa-decanoyl-ACP + NADP+ | cytosol | 1.1.1.100 | CCO99_RS05820 or CCO99_RS04575 | -
14-methyl-3-hydroxy-hexa-decanoyl-ACP hydro-lyase | 14-methyl-3-hydroxy-hexa-decanoyl-ACP => 14-methyl-trans-hexa-dec-2-enoyl-ACP + H2O | cytosol | 4.2.1.59 | - | -
14-methyl-trans-hexa-dec-2-enoyl-ACPNAD+ oxidoreductase (A-specific) | 14-methyl-trans-hexa-dec-2-enoyl-ACP + H+ + NADH => 14-methyl-hexa-decanoyl-ACP + NAD+ | cytosol | 1.3.1.9 | CCO99_RS07850 | -
10-methyl-trans-undec-2-enoyl-ACPNAD+ oxidoreductase (A-specific) | 10-methyl-trans-undec-2-enoyl-ACP + H+ + NADH => 10-methyl-undecanoyl-ACP + NAD+ | cytosol | 1.3.1.9 | CCO99_RS07850 | -
10-methyl-undecanoyl-ACPmalonyl-[acyl-carrier-protein] C-acyltransferase (decarboxylating) | 10-methyl-undecanoyl-ACP + H+ + Malonyl-[acyl-carrier protein] => 12-methyl-3-oxo-tridecanoyl-ACP + acyl carrier protein + CO2 | cytosol | 2.3.1.41 | CCO99_RS04555 and (CCO99_RS08400 or CCO99_RS06530) | -
12-methyl-3-oxo-tridecanoyl-ACPNADP+ oxidoreductase | 12-methyl-3-oxo-tridecanoyl-ACP + H+ + NADPH <=> 12-methyl-3-hydroxy-tridecanoyl-ACP + NADP+ | cytosol | 1.1.1.100 | CCO99_RS05820 or CCO99_RS04575 | -
12-methyl-trans-tridec-2-enoyl-ACPNAD+ oxidoreductase (A-specific) | 12-methyl-trans-tridec-2-enoyl-ACP + H+ + NADH => 12-methyl-tridecanoyl-ACP + NAD+ | cytosol | 1.3.1.9 | CCO99_RS07850 | -
12-methyl-tridecanoyl-ACPmalonyl-[acyl-carrier-protein] C-acyltransferase (decarboxylating) | 12-methyl-tridecanoyl-ACP + H+ + Malonyl-[acyl-carrier protein] => 14-methyl-3-oxo-pentadecanoyl-ACP + acyl carrier protein + CO2 | cytosol | 2.3.1.41 | CCO99_RS04555 and (CCO99_RS06530 or CCO99_RS08400) | -
14-methyl-3-oxo-pentadecanoyl-ACPNADP+ oxidoreductase | 14-methyl-3-oxo-pentadecanoyl-ACP + H+ + NADPH <=> 14-methyl-3-hydroxy-pentadecanoyl-ACP + NADP+ | cytosol | 1.1.1.100 | CCO99_RS05820 or CCO99_RS04575 | -
14-methyl-trans-pentadec-2-enoyl-ACPNAD+ oxidoreductase (A-specific) | 14-methyl-trans-pentadec-2-enoyl-ACP + H+ + NADH => 14-methyl-pentadecanoyl-ACP + NAD+ | cytosol | 1.3.1.9 | CCO99_RS07850 | -
enoyl-[acyl-carrier-protein] reductase (NADH) (n-C16:0) | H+ + NADH + trans-Hexadec-2-enoyl-[acyl-carrier protein] => NAD+ + Palmitoyl-ACP (n-C16:0ACP) | cytosol | 1.3.1.9 | CCO99_RS07850 | -
3-oxoacyl-[acyl-carrier-protein] synthase (n-C18:0) | H+ + Malonyl-[acyl-carrier protein] + Palmitoyl-ACP (n-C16:0ACP) => 3-Oxooctadecanoyl-[acyl-carrier protein] + acyl carrier protein + CO2 | cytosol | 2.3.1.41 | (CCO99_RS06530 or CCO99_RS08400) and CCO99_RS04555 | -
3-oxoacyl-[acyl-carrier-protein] reductase (n-C18:0) | 3-Oxooctadecanoyl-[acyl-carrier protein] + H+ + NADPH <=> (R)-3-Hydroxyoctadecanoyl-[acyl-carrier protein] + NADP+ | cytosol | 1.1.1.100 | CCO99_RS05820 or CCO99_RS04575 | -
enoyl-[acyl-carrier-protein] reductase (NADH) (n-C18:0) | H+ + NADH + trans-octadec-2-enoyl-[acyl-carrier protein] => NAD+ + Octadecanoyl-ACP (n-C18:0ACP) | cytosol | 1.3.1.9 | CCO99_RS07850 | -
4-methyl-trans-pent-2-enoyl-ACPNAD+ oxidoreductase (A-specific) | 4-methyl-trans-pent-2-enoyl-ACP + H+ + NADH => 4-methyl-pentanoyl-ACP + NAD+ | cytosol | 1.3.1.9 | CCO99_RS07850 | -
4-methyl-pentanoyl-ACPmalonyl-[acyl-carrier-protein] C-acyltransferase (decarboxylating) | 4-methyl-pentanoyl-ACP + H+ + Malonyl-[acyl-carrier protein] => 6-methyl-3-oxo-heptanoyl-ACP + acyl carrier protein + CO2 | cytosol | 2.3.1.41 | (CCO99_RS08400 or CCO99_RS06530) and CCO99_RS04555 | -
6-methyl-3-oxo-heptanoyl-ACPNADP+ oxidoreductase | 6-methyl-3-oxo-heptanoyl-ACP + H+ + NADPH <=> 6-methyl-3-hydroxy-heptanoyl-ACP + NADP+ | cytosol | 1.1.1.100 | CCO99_RS05820 or CCO99_RS04575 | -
6-methyl-trans-hept-2-enoyl-ACPNAD+ oxidoreductase (A-specific) | 6-methyl-trans-hept-2-enoyl-ACP + H+ + NADH => 6-methyl-heptanoyl-ACP + NAD+ | cytosol | 1.3.1.9 | CCO99_RS07850 | -
6-methyl-heptanoyl-ACPmalonyl-[acyl-carrier-protein] C-acyltransferase (decarboxylating) | 6-methyl-heptanoyl-ACP + H+ + Malonyl-[acyl-carrier protein] => 8-methyl-3-oxo-nonanoyl-ACP + acyl carrier protein + CO2 | cytosol | 2.3.1.41 | (CCO99_RS08400 or CCO99_RS06530) and CCO99_RS04555 | -
8-methyl-3-oxo-nonanoyl-ACPNADP+ oxidoreductase | 8-methyl-3-oxo-nonanoyl-ACP + H+ + NADPH <=> 8-methyl-3-hydroxy-nonanoyl-ACP + NADP+ | cytosol | 1.1.1.100 | CCO99_RS04575 or CCO99_RS05820 | -
8-methyl-trans-non-2-enoyl-ACPNAD+ oxidoreductase (A-specific) | 8-methyl-trans-non-2-enoyl-ACP + H+ + NADH => 8-methyl-nonanoyl-ACP + NAD+ | cytosol | 1.3.1.9 | CCO99_RS07850 | -
8-methyl-nonanoyl-ACPmalonyl-[acyl-carrier-protein] C-acyltransferase (decarboxylating) | 8-methyl-nonanoyl-ACP + H+ + Malonyl-[acyl-carrier protein] => 10-methyl-3-oxo-undecanoyl-ACP + acyl carrier protein + CO2 | cytosol | 2.3.1.41 | (CCO99_RS08400 or CCO99_RS06530) and CCO99_RS04555 | -
10-methyl-3-oxo-undecanoyl-ACPNADP+ oxidoreductase | 10-methyl-3-oxo-undecanoyl-ACP + H+ + NADPH <=> 10-methyl-3-hydroxy-undecanoyl-ACP + NADP+ | cytosol | 1.1.1.100 | CCO99_RS05820 or CCO99_RS04575 | -
Fatty-Acid- Coenzyme A Ligase (Tetradecanoate) | ATP + CoA + tetradecanoate (n-C14:0) => AMP + Diphosphate + Tetradecanoyl-CoA (n-C14:0CoA) | cytosol | 6.2.1.3 | - | -
3-hydroxyacyl-CoA dehydrogenase (acetoacetyl-CoA) | Acetoacetyl-CoA + H+ + NADH <=> (S)-3-hydroxybutanoyl-CoA(4-) + NAD+ | cytosol | 1.1.1.35 | (unknown gene and WP_002782231.1) or WP_002782231.1 | -
3-hydroxyacyl-CoA dehydrogenase (3-oxohexanoyl-CoA) | 3-Oxohexanoyl-CoA + H+ + NADH <=> (S)-3-Hydroxyhexanoyl-CoA + NAD+ | cytosol | 1.1.1.35 | (WP_002782231.1 and unknown gene) or WP_002782231.1 | -
3-hydroxyacyl-CoA dehydrogenase (3-oxooctanoyl-CoA) | 3-Oxooctanoyl-CoA + H+ + NADH <=> (S)-3-Hydroxyoctanoyl-CoA + NAD+ | cytosol | 1.1.1.35 | (unknown gene and WP_002782231.1) or WP_002782231.1 | -
3-hydroxyacyl-CoA dehydrogenase (3-oxodecanoyl-CoA) | 3-Oxodecanoyl-CoA + H+ + NADH <=> (S)-3-Hydroxydecanoyl-CoA + NAD+ | cytosol | 1.1.1.35 | (WP_002782231.1 and unknown gene) or WP_002782231.1 | -
3-hydroxyacyl-CoA dehydrogenase (3-oxododecanoyl-CoA) | 3-Oxododecanoyl-CoA + H+ + NADH <=> (S)-3-Hydroxydodecanoyl-CoA + NAD+ | cytosol | 1.1.1.35 | (unknown gene and WP_002782231.1) or WP_002782231.1 | -
3-hydroxyacyl-CoA dehydrogenase (3-oxotetradecanoyl-CoA) | 3-Oxotetradecanoyl-CoA + H+ + NADH <=> (S)-3-Hydroxytetradecanoyl-CoA + NAD+ | cytosol | 1.1.1.35 | (WP_002782231.1 and unknown gene) or WP_002782231.1 | -
3-hydroxyacyl-CoA dehydrogenase (3-oxohexadecanoyl-CoA) | 3-oxopalmitoyl-CoA(4-) + H+ + NADH <=> (S)-3-Hydroxyhexadecanoyl-CoA + NAD+ | cytosol | 1.1.1.35 | (WP_002782231.1 and unknown gene) or WP_002782231.1 | -
3-hydroxyacyl-CoA dehydrogenase (2-Methylacetoacetyl-CoA) | (2S,3S)-3-hydroxy-2-methylbutanoyl-CoA(4-) + NAD+ <=> 2-methylacetoacetyl-CoA(4-) + H+ + NADH | cytosol | 1.1.1.35 | (WP_002782231.1 and unknown gene) or WP_002782231.1 | -
3-hydroxyadipyl-CoA dehydrogenase (NADH) | (3S)-3-Hydroxyadipyl-CoA + NAD+ => H+ + NADH + 3-Oxoadipyl-CoA | cytosol | 1.1.1.35 | (WP_002782231.1 and unknown gene) or WP_002782231.1 | -
beta-ketoacyl-ACP synthase | Acetyl-ACP + H+ + Malonyl-[acyl-carrier protein] => acyl carrier protein + Acetoacetyl-ACP + CO2 | cytosol | 2.3.1.41 | (CCO99_RS08400 or CCO99_RS06530) and CCO99_RS04555 | -
3-oxoacyl-[acyl-carrier-protein] reductase (n-C4:0) | Acetoacetyl-ACP + H+ + NADPH <=> (3R)-3-Hydroxyacyl-[acyl-carrier protein] + NADP+ | cytosol | 1.1.1.100 | (CCO99_RS05820 or CCO99_RS04575) or WP_002847169.1 | -
3-hydroxyacyl-[acyl-carrier-protein] dehydratase (n-C4:0) | (3R)-3-Hydroxyacyl-[acyl-carrier protein] => But-2-enoyl-[acyl-carrier protein] + H2O | cytosol | 4.2.1.59 | - | -
enoyl-[acyl-carrier-protein] reductase (NADH) (n-C4:0) | But-2-enoyl-[acyl-carrier protein] + H+ + NADH => Butyryl-ACP (n-C4:0ACP) + NAD+ | cytosol | 1.3.1.9 | CCO99_RS07850 | -
3-oxoacyl-[acyl-carrier-protein] synthase (n-C6:0) | Butyryl-ACP (n-C4:0ACP) + H+ + Malonyl-[acyl-carrier protein] => 3-Oxohexanoyl-[acyl-carrier protein] + acyl carrier protein + CO2 | cytosol | 2.3.1.41 | (CCO99_RS06530 or CCO99_RS08400) and CCO99_RS04555 | -
3-oxoacyl-[acyl-carrier-protein] reductase (n-C6:0) | 3-Oxohexanoyl-[acyl-carrier protein] + H+ + NADPH <=> (R)-3-Hydroxyhexanoyl-[acyl-carrier protein] + NADP+ | cytosol | 1.1.1.100 | (CCO99_RS04575 or CCO99_RS05820) or WP_002847169.1 | -
3-hydroxyacyl-[acyl-carrier-protein] dehydratase (n-C6:0) | (R)-3-Hydroxyhexanoyl-[acyl-carrier protein] => H2O + trans-Hex-2-enoyl-[acyl-carrier protein] | cytosol | 4.2.1.59 | - | -
enoyl-[acyl-carrier-protein] reductase (NADH) (n-C6:0) | H+ + NADH + trans-Hex-2-enoyl-[acyl-carrier protein] => Hexanoyl-ACP (n-C6:0ACP) + NAD+ | cytosol | 1.3.1.9 | CCO99_RS07850 | -
3-oxoacyl-[acyl-carrier-protein] synthase (n-C8:0) | H+ + Hexanoyl-ACP (n-C6:0ACP) + Malonyl-[acyl-carrier protein] => 3-Oxooctanoyl-[acyl-carrier protein] + acyl carrier protein + CO2 | cytosol | 2.3.1.41 | CCO99_RS04555 and (CCO99_RS08400 or CCO99_RS06530) | -
3-oxoacyl-[acyl-carrier-protein] reductase (n-C8:0) | 3-Oxooctanoyl-[acyl-carrier protein] + H+ + NADPH <=> (R)-3-Hydroxyoctanoyl-[acyl-carrier protein] + NADP+ | cytosol | 1.1.1.100 | (CCO99_RS04575 or CCO99_RS05820) or WP_002847169.1 | -
3-hydroxyacyl-[acyl-carrier-protein] dehydratase (n-C8:0) | (R)-3-Hydroxyoctanoyl-[acyl-carrier protein] => H2O + trans-Oct-2-enoyl-[acyl-carrier protein] | cytosol | 4.2.1.59 | - | -
enoyl-[acyl-carrier-protein] reductase (NADH) (n-C8:0) | H+ + NADH + trans-Oct-2-enoyl-[acyl-carrier protein] => NAD+ + Octanoyl-ACP (n-C8:0ACP) | cytosol | 1.3.1.9 | CCO99_RS07850 | -
3-oxoacyl-[acyl-carrier-protein] synthase (n-C10:0) | H+ + Malonyl-[acyl-carrier protein] + Octanoyl-ACP (n-C8:0ACP) => 3-Oxodecanoyl-[acyl-carrier protein] + acyl carrier protein + CO2 | cytosol | 2.3.1.41 | CCO99_RS04555 and (CCO99_RS06530 or CCO99_RS08400) | -
3-oxoacyl-[acyl-carrier-protein] reductase (n-C10:0) | 3-Oxodecanoyl-[acyl-carrier protein] + H+ + NADPH <=> (R)-3-Hydroxydecanoyl-[acyl-carrier protein] + NADP+ | cytosol | 1.1.1.100 | (CCO99_RS05820 or CCO99_RS04575) or WP_002847169.1 | -
3-hydroxyacyl-[acyl-carrier-protein] dehydratase (n-C10:0) | (R)-3-Hydroxydecanoyl-[acyl-carrier protein] => H2O + trans-Dec-2-enoyl-[acyl-carrier protein] | cytosol | 4.2.1.59 | - | -
enoyl-[acyl-carrier-protein] reductase (NADH) (n-C10:0) | H+ + NADH + trans-Dec-2-enoyl-[acyl-carrier protein] => Decanoyl-ACP (n-C10:0ACP) + NAD+ | cytosol | 1.3.1.9 | CCO99_RS07850 | -
3-oxoacyl-[acyl-carrier-protein] synthase (n-C12:0) | Decanoyl-ACP (n-C10:0ACP) + H+ + Malonyl-[acyl-carrier protein] => 3-Oxododecanoyl-[acyl-carrier protein] + acyl carrier protein + CO2 | cytosol | 2.3.1.41 | (CCO99_RS06530 or CCO99_RS08400) and CCO99_RS04555 | -
3-oxoacyl-[acyl-carrier-protein] reductase (n-C12:0) | 3-Oxododecanoyl-[acyl-carrier protein] + H+ + NADPH <=> (R)-3-Hydroxydodecanoyl-[acyl-carrier protein] + NADP+ | cytosol | 1.1.1.100 | (CCO99_RS05820 or CCO99_RS04575) or WP_002847169.1 | -
3-hydroxyacyl-[acyl-carrier-protein] dehydratase (n-C12:0) | (R)-3-Hydroxydodecanoyl-[acyl-carrier protein] => H2O + trans-Dodec-2-enoyl-[acyl-carrier protein] | cytosol | 4.2.1.59 | - | -
enoyl-[acyl-carrier-protein] reductase (NADH) (n-C12:0) | H+ + NADH + trans-Dodec-2-enoyl-[acyl-carrier protein] => Dodecanoyl-ACP (n-C12:0ACP) + NAD+ | cytosol | 1.3.1.9 | CCO99_RS07850 | -
3-oxoacyl-[acyl-carrier-protein] synthase (n-C14:0) | Dodecanoyl-ACP (n-C12:0ACP) + H+ + Malonyl-[acyl-carrier protein] => 3-Oxotetradecanoyl-[acyl-carrier protein] + acyl carrier protein + CO2 | cytosol | 2.3.1.41 | CCO99_RS04555 and (CCO99_RS06530 or CCO99_RS08400) | -
3-oxoacyl-[acyl-carrier-protein] reductase (n-C14:0) | 3-Oxotetradecanoyl-[acyl-carrier protein] + H+ + NADPH <=> (R)-3-Hydroxytetradecanoyl-[acyl-carrier protein] + NADP+ | cytosol | 1.1.1.100 | (CCO99_RS04575 or CCO99_RS05820) or WP_002847169.1 | -
3-hydroxyacyl-[acyl-carrier-protein] dehydratase (n-C14:0) | (R)-3-Hydroxytetradecanoyl-[acyl-carrier protein] => H2O + trans-Tetradec-2-enoyl-[acyl-carrier protein] | cytosol | 4.2.1.59 | - | -
enoyl-[acyl-carrier-protein] reductase (NADH) (n-C14:0) | H+ + NADH + trans-Tetradec-2-enoyl-[acyl-carrier protein] => Myristoyl-ACP (n-C14:0ACP) + NAD+ | cytosol | 1.3.1.9 | CCO99_RS07850 | -
3-oxoacyl-[acyl-carrier-protein] synthase (n-C16:0) | H+ + Malonyl-[acyl-carrier protein] + Myristoyl-ACP (n-C14:0ACP) => 3-Oxohexadecanoyl-[acyl-carrier protein] + acyl carrier protein + CO2 | cytosol | 2.3.1.41 | (CCO99_RS06530 or CCO99_RS08400) and CCO99_RS04555 | -
3-oxoacyl-[acyl-carrier-protein] reductase (n-C16:0) | 3-Oxohexadecanoyl-[acyl-carrier protein] + H+ + NADPH <=> R-3-hydroxypalmitoyl-[acyl-carrier protein] + NADP+ | cytosol | 1.1.1.100 | (CCO99_RS04575 or CCO99_RS05820) or WP_002847169.1 | -
Fatty acid biosynthesis (n-C18:0) | Acetoacetyl-ACP + 23 H+ + 7 Malonyl-[acyl-carrier protein] + 16 NADPH => 7 acyl carrier protein + 7 CO2 + 8 H2O + 16 NADP+ + Octadecanoyl-ACP (n-C18:0ACP) | cytosol | - | - | -
Fatty Acid Synthase Polyunsaturated Fatty Acid Biosynthesis | 3-Oxostearoyl-ACP + H+ + NADPH => 3-Hydroxystearoyl-ACP + NADP+ | cytosol | 2.3.1.85 | WP_002847169.1 | -